A KEGG organism pathway
Organism: Devosia sp. I507 (Prokaryotes > Bacteria > Alphaproteobacteria > Devosia)
Derived from the reference map by orthology, which does not show that the pathway is active here.

[Reactions]
* Perillyl aldehyde => Perillic acid. Perillyl aldehyde + H2O + NAD+ <=> Perillic acid + NADH + H+ (R06366, EC 1.2.1.3). Catalysed by aldehyde dehydrogenase (NAD+): C4375_04530.

This pathway is Limonene and pinene degradation - Devosia sp. I507.
KEGG pathway dei00903
Class: Metabolism > Metabolism of terpenoids and polyketides
